Pyrimidine metabolism in an organism or community that the file does not name
Subsystem of SRR9222082.asm1 (Gibbons-Lab/2021_microbiome_course_data), a genome-scale metabolic model of an organism or community that the file does not name. It holds 22 reactions and 7 genes.
The model file names no subsystems; reactions are grouped by the subsystem or pathway that their identifiers have in BiGG, VMH, KEGG or MetaCyc, so a group may be only a fragment of its pathway.

- DATP + Uridine → DADP + H+ + UMP in the cytosol. DATP:uridine 5'-phosphotransferase (EC 2.7.1.48), encoded by k141_9_10. KEGG R01549; MetaNetX MNXR97177.
- DCMP + H2O + H+ → DUMP + Ammonium in the cytosol. DCMP deaminase (EC 3.5.4.12), encoded by k141_12_25. Rhea 22924, 22925; KEGG R01663; MetaNetX MNXR97185.
- DUMP + H+ + 5,10-Methylenetetrahydrofolate + NADPH → DTMP + NADP+ + 5,6,7,8-Tetrahydrofolate in the cytosol. Thymidylate synthase (FAD dependent) (EC 2.1.1.148), encoded by k141_29_134. Rhea 29043, 29044; KEGG R06613; MetaNetX MNXR104890.
- DGTP + Uridine → DGDP + H+ + UMP in the cytosol. DGTP:uridine 5'-phosphotransferase (EC 2.7.1.48), encoded by k141_9_10. KEGG R01880; MetaNetX MNXR97351.
- 5,6-dihydrouracil + H2O → N-Carbamoyl-beta-alanine + H+ in the cytosol. Dihydropyrimidinase (EC 3.5.2.2), encoded by k141_41_9. Rhea 16121, 16122; KEGG R02269; MetaNetX MNXR97432.
- DTTP + Uridine → DTDP + H+ + UMP in the cytosol. DTTP:uridine 5'-phosphotransferase (EC 2.7.1.48), encoded by k141_9_10. KEGG R02097; MetaNetX MNXR97811.
- H2O + UTP → H+ + Phosphate + UDP in the cytosol. Nucleoside-triphosphatase (UTP) (EC 3.1.3.2, 3.6.1.15, 3.6.1.39, 3.6.1.5), encoded by k141_41_7. KEGG R00159; MetaNetX MNXR101933.
- Cytosine + Alpha-D-Ribose 1-phosphate ⇌ Cytidine + Phosphate in the cytosol. Pyrimidine-nucleoside phosphorylase (cytosine) (EC 2.4.2.2), no gene assigned. KEGG R02296; MetaNetX MNXR103376.
- Cytidine + DATP → CMP + DADP + H+ in the cytosol. DATP:cytidine 5'-phosphotransferase (EC 2.7.1.48), encoded by k141_9_10. KEGG R01548; MetaNetX MNXR97172.
- Cytidine + DCTP → CMP + DCDP + H+ in the cytosol. DCTP:cytidine 5'-phosphotransferase (EC 2.7.1.48), encoded by k141_9_10. KEGG R02371; MetaNetX MNXR97200.
- Cytidine + DGTP → CMP + DGDP + H+ in the cytosol. DGTP:cytidine 5'-phosphotransferase (EC 2.7.1.48), encoded by k141_9_10. KEGG R02091; MetaNetX MNXR97326.
- Cytidine + DTTP → CMP + DTDP + H+ in the cytosol. DTTP:cytidine 5'-phosphotransferase (EC 2.7.1.48), encoded by k141_9_10. KEGG R02096; MetaNetX MNXR97808.
- Cytidine + DUTP ⇌ CMP + DUDP + H+ in the cytosol. DUTP:cytidine 5'-phosphotransferase (EC 2.7.1.48), encoded by k141_9_10. KEGG R02372; MetaNetX MNXR97821.
- Cytidine + ITP → CMP + H+ + IDP in the cytosol. ITP:cytidine 5'-phosphotransferase (EC 2.7.1.48), encoded by k141_9_10. KEGG R00962; MetaNetX MNXR100885.
- H+ + IDP + Phosphoenolpyruvate → ITP + Pyruvate in the cytosol. Pyruvate kinase(5) (EC 2.7.1.40), encoded by k141_45_230. KEGG R00724; MetaNetX MNXR103374.
- ITP + Uridine → H+ + IDP + UMP in the cytosol. Uridine kinase (ITP:Uridine) (EC 2.7.1.48), encoded by k141_9_10. KEGG R00970; MetaNetX MNXR105164.
- Cytidine + UTP → CMP + H+ + UDP in the cytosol. UTP:cytidine 5'-phosphotransferase (EC 2.7.1.48), encoded by k141_9_10. KEGG R00516; MetaNetX MNXR105173.
- CTP + Reduced FMN → DCTP + FMN C17H19N4O9P + H2O in the cytosol. RNTR3_2, encoded by k141_8_3.
- DCTP + Uridine → DCDP + H+ + UMP in the cytosol. DCTP:uridine 5'-phosphotransferase (EC 2.7.1.48), encoded by k141_9_10. KEGG R02327; MetaNetX MNXR97206.
- Reduced FMN + UTP → DUTP + FMN C17H19N4O9P + H2O in the cytosol. RNTR4_2, encoded by k141_8_3.
- DUTP + Uridine → DUDP + H+ + UMP in the cytosol. DUTP:uridine 5'-phosphotransferase (EC 2.7.1.48), encoded by k141_9_10. KEGG R02332; MetaNetX MNXR97823.
- Uridine + UTP → H+ + UDP + UMP in the cytosol. UTP:uridine 5'-phosphotransferase (EC 2.7.1.48), encoded by k141_9_10. KEGG R00967; MetaNetX MNXR105177.